One subsystem of 169435.0 (lanl/friendlyNets), a genome-scale metabolic model of Anaerotruncus colihominis: 5 reactions and 4 genes.
The model file names no subsystems; reactions are grouped by the subsystem or pathway that their identifiers have in BiGG, VMH, KEGG or MetaCyc, so a group may be only a fragment of its pathway.

1. ammonium-hydroxide:NADP+ oxidoreductase, EC 1.6.6.-, 1.7.1.15, 1.7.1.4
   Nitrite + 3 NADH + 5 H+ → 2 H2O + 3 NAD + NH3  (cytosol)
   Genes: NQ528_RS01195 [WP_006876935.1] or NQ528_RS11235 [WP_006874923.1] or NQ528_RS08740 [WP_006875244.1]

2. ammonia:NAD+ oxidoreductase, EC 1.7.1.10, 1.7.99.1
   H2O + NAD + NH3 ⇌ Hydroxylamine + NADH + 2 H+  (cytosol)
   Genes: hcp [WP_040342906.1]

3. Nitrite reductase (NAD(P)H), EC 1.7.1.4
   3 NADPH + 5 H+ + Nitrite → 2 H2O + 3 NADP + NH3  (cytosol)
   Genes: NQ528_RS01195 [WP_006876935.1] or NQ528_RS11235 [WP_006874923.1] or NQ528_RS08740 [WP_006875244.1]

4. carbamate hydro-lyase, EC 3.5.1.110, 4.2.1.104
   Carbamate + 2 H+ → CO2 + NH3  (cytosol)

5. ammonia:ferricytochrome-c oxidoreductase, EC 1.7.2.2
   6 Cytochrome c2+ + 8 H+ + Nitrite → 6 Cytochrome c3+ + 2 H2O + NH3  (cytosol)

Genes: NQ528_RS01195, NQ528_RS11235, NQ528_RS08740, hcp

Subsystem: Nitrogen metabolism